HOP92 (SysBioChalmers/EnzymeConstrained_humanModels): Cholesterol biosynthesis 3 (Kandustch-Russell pathway)
Organism: Homo sapiens
16 reactions and 9 genes.

1. HMR_1535, EC 1.3.1.72
   H+ + lanosterol + NADPH -> 24,25-dihydrolanosterol + NADP+  (cytosol)
   Genes: DHCR24

2. Sterol 14Alpha-Demethylase (HMR_1536), EC 1.14.13.70
   24,25-dihydrolanosterol + H+ + NADPH + O2 -> 4,4-dimethyl-14alpha-hydroxymethyl-5alpha-cholesta-8-en-3beta-ol + H2O + NADP+  (cytosol)
   Genes: CYP51A1

3. Sterol 14Alpha-Demethylase (HMR_1538), EC 1.14.13.70
   4,4-dimethyl-14alpha-hydroxymethyl-5alpha-cholesta-8-en-3beta-ol + H+ + NADPH + O2 -> 4,4-dimethyl-14alpha-formyl-5alpha-cholesta-8-en-3beta-ol + 2 H2O + NADP+  (cytosol)
   Genes: CYP51A1

4. Sterol 14Alpha-Demethylase (HMR_1539), EC 1.14.13.70
   4,4-dimethyl-14alpha-formyl-5alpha-cholesta-8-en-3beta-ol + NADPH + O2 -> 4,4-dimethyl-5alpha-cholesta-8,14-dien-3-beta-ol + formate + H2O + NADP+  (cytosol)
   Genes: CYP51A1

5. Delta14-Sterol Reductase (HMR_1540), EC 1.3.1.70
   4,4-dimethyl-5alpha-cholesta-8,14-dien-3-beta-ol + H+ + NADPH -> 4,4-dimethyl-5alpha-cholesta-8-en-3-beta-ol + NADP+  (cytosol)
   Genes: LBR or TM7SF2
   Evidence: PMID 11111101

6. Methylsterol Monooxygenase (HMR_1543), EC 1.14.13.72
   4,4-dimethyl-5alpha-cholesta-8-en-3-beta-ol + H+ + NADPH + O2 -> 4alpha-hydroxymethyl-4beta-methyl-5alpha-cholesta-8-en-3beta-ol + H2O + NADP+  (cytosol)
   Genes: MSMO1 or FAXDC2

7. Methylsterol Monooxygenase (HMR_1544), EC 1.14.13.72
   4alpha-hydroxymethyl-4beta-methyl-5alpha-cholesta-8-en-3beta-ol + H+ + NADPH + O2 -> 4alpha-formyl-4beta-methyl-5alpha-cholesta-8-en-3beta-ol + 2 H2O + NADP+  (cytosol)
   Genes: MSMO1 or FAXDC2

8. Methylsterol Monooxygenase (HMR_1545), EC 1.14.13.72
   4alpha-formyl-4beta-methyl-5alpha-cholesta-8-en-3beta-ol + H+ + NADPH + O2 -> 4alpha-carboxy-4beta-methyl-5alpha-cholesta-8-en-3beta-ol + H2O + NADP+  (cytosol)
   Genes: MSMO1 or FAXDC2

9. 3Beta-Hydroxysteroid-4Alpha-Carboxylate 3-Dehydrogenase (Decarboxylating) (HMR_1546), EC 1.1.1.170
   4alpha-carboxy-4beta-methyl-5alpha-cholesta-8-en-3beta-ol + NADP+ -> 4alpha-methyl-5alpha-cholesta-8-en-3-one + CO2 + H+ + NADPH  (cytosol)
   Genes: NSDHL

10. 3Beta-Hydroxysteroid 3-Dehydrogenase (HMR_1547), EC 1.1.1.270
   4alpha-methyl-5alpha-cholesta-8-en-3-one + H+ + NADPH -> 4alpha-methyl-cholesta-8-enol + NADP+  (cytosol)
   Genes: HSD17B7

11. Methylsterol Monooxygenase (HMR_1548), EC 1.14.13.72
   4alpha-methyl-cholesta-8-enol + H+ + NADPH + O2 -> 4alpha-hydroxymethyl-5alpha-cholesta-8-en-3beta-ol + H2O + NADP+  (cytosol)
   Genes: MSMO1 or FAXDC2

12. Methylsterol Monooxygenase (HMR_1549), EC 1.14.13.72
   4alpha-hydroxymethyl-5alpha-cholesta-8-en-3beta-ol + H+ + NADPH + O2 -> 4alpha-formyl-5alpha-cholesta-8-en-3beta-ol + 2 H2O + NADP+  (cytosol)
   Genes: MSMO1 or FAXDC2

13. Methylsterol Monooxygenase (HMR_1550), EC 1.14.13.72
   4alpha-formyl-5alpha-cholesta-8-en-3beta-ol + H+ + NADPH + O2 -> 4alpha-carboxy-5alpha-cholesta-8-en-3beta-ol + H2O + NADP+  (cytosol)
   Genes: MSMO1 or FAXDC2

14. 3Beta-Hydroxysteroid-4Alpha-Carboxylate 3-Dehydrogenase (Decarboxylating) (HMR_1551), EC 1.1.1.170
   4alpha-carboxy-5alpha-cholesta-8-en-3beta-ol + NADP+ -> 5alpha-cholesta-8-en-3-one + CO2 + H+ + NADPH  (cytosol)
   Genes: NSDHL

15. 3Beta-Hydroxysteroid 3-Dehydrogenase (HMR_1552), EC 1.1.1.270
   5alpha-cholesta-8-en-3-one + H+ + NADPH -> cholestenol + NADP+  (cytosol)
   Genes: HSD17B7

16. HMR_1553, EC 5.3.3.5
   cholestenol -> lathosterol  (cytosol)
   Genes: EBP
   Evidence: PMID 11111101, 12133002, 4475632, 5810070

Genes: DHCR24, CYP51A1, LBR, TM7SF2, MSMO1, FAXDC2, NSDHL, HSD17B7, EBP